# Microbial metabolism in diverse environments - Methanosarcina hadiensis
KEGG pathway mhab01120
Organism: Methanosarcina hadiensis (Prokaryotes > Archaea > Methanobacteriota > Methanosarcina)
The steps and any description are KEGG's general ones. This genome's genes are matched to them by orthology.
Only part of this genome's gene assignments is listed here.
Class: Pathway map

Methanogenesis, CO2 => methane (module M00567, complete in this genome):
1) CO2 <=> Formylmethanofuran. Formylmethanofuran + 2 Oxidized ferredoxin + H2O <=> Methanofuran + 2 Reduced ferredoxin + CO2 + 2 H+ (R03015, EC 1.2.7.12). Catalysed by 4Fe-4S ferredoxin: RSJ42_04325.
2) Formylmethanofuran <=> 5-Formyl-5,6,7,8-tetrahydromethanopterin. Formylmethanofuran + 5,6,7,8-Tetrahydromethanopterin <=> Methanofuran + 5-Formyl-5,6,7,8-tetrahydromethanopterin (R03390, EC 2.3.1.101). Catalysed by formylmethanofuran--tetrahydromethanopterin N-formyltransferase: fhcD (RSJ42_16020).
3) 5-Formyl-5,6,7,8-tetrahydromethanopterin <=> 5,10-Methenyltetrahydromethanopterin. 5,10-Methenyltetrahydromethanopterin + H2O <=> 5-Formyl-5,6,7,8-tetrahydromethanopterin + H+ (R03464, EC 3.5.4.27). Catalysed by methenyltetrahydromethanopterin cyclohydrolase: mch (RSJ42_09240).
4) 5,10-Methenyltetrahydromethanopterin => 5,10-Methylenetetrahydromethanopterin. Reaction R04456 or R04455.
5) 5,10-Methylenetetrahydromethanopterin <=> 5-Methyl-5,6,7,8-tetrahydromethanopterin. 5,10-Methylenetetrahydromethanopterin + Reduced coenzyme F420 <=> 5-Methyl-5,6,7,8-tetrahydromethanopterin + Coenzyme F420 (R04464, EC 1.5.98.2). Catalysed by 5,10-methylenetetrahydromethanopterin reductase: mer (RSJ42_12180).
6) 5-Methyl-5,6,7,8-tetrahydromethanopterin + Coenzyme M => 2-(Methylthio)ethanesulfonate. 5-Methyl-5,6,7,8-tetrahydromethanopterin + Coenzyme M + 2 Sodium cation(side 1) <=> 5,6,7,8-Tetrahydromethanopterin + 2-(Methylthio)ethanesulfonate + 2 Sodium cation(side 2) (R04347, EC 7.2.1.4). Catalysed by tetrahydromethanopterin S-methyltransferase subunit C: mtrC (RSJ42_17240); tetrahydromethanopterin S-methyltransferase subunit D: mtrD (RSJ42_17245); tetrahydromethanopterin S-methyltransferase subunit E: mtrE (RSJ42_17250); tetrahydromethanopterin S-methyltransferase subunit G: mtrG (RSJ42_17220); tetrahydromethanopterin S-methyltransferase subunit H: mtrH (RSJ42_03095), mtrH (RSJ42_17215).
7) 2-(Methylthio)ethanesulfonate + Coenzyme B <=> Methane + Coenzyme M 7-mercaptoheptanoylthreonine-phosphate heterodisulfide. Coenzyme B + 2-(Methylthio)ethanesulfonate <=> Coenzyme M 7-mercaptoheptanoylthreonine-phosphate heterodisulfide + Methane (R04541, EC 2.8.4.1). Catalysed by methyl-coenzyme M reductase alpha subunit: mcrA (RSJ42_15590); methyl-coenzyme M reductase beta subunit: mcrB (RSJ42_15610); methyl-coenzyme M reductase gamma subunit: mcrG (RSJ42_15595).
8) Coenzyme M 7-mercaptoheptanoylthreonine-phosphate heterodisulfide <=> Coenzyme B + Coenzyme M. Coenzyme B + Coenzyme M + 2 Oxidized ferredoxin <=> Coenzyme M 7-mercaptoheptanoylthreonine-phosphate heterodisulfide + 2 Reduced ferredoxin + 2 H+ (R11931, EC 1.8.7.3). Catalysed by heterodisulfide reductase subunit A2: RSJ42_03740, hdrA2 (RSJ42_04335); heterodisulfide reductase subunit B2: hdrB (RSJ42_03745), hdrB (RSJ42_14280); heterodisulfide reductase subunit C2: hdrC (RSJ42_03750), hdrC (RSJ42_14275); heterodisulfide reductase subunit A1: hdrA (RSJ42_10830); heterodisulfide reductase subunit B1: hdrB (RSJ42_10820); heterodisulfide reductase subunit C1: hdrC (RSJ42_10825). Alternatively: Coenzyme M 7-mercaptoheptanoylthreonine-phosphate heterodisulfide + Dihydromethanophenazine <=> Coenzyme B + Coenzyme M + Methanophenazine (R04540, EC 1.8.98.1). Catalysed by heterodisulfide reductase subunit D: hdrD (RSJ42_00145); heterodisulfide reductase subunit E: hdrE (RSJ42_00140). Alternatively: Coenzyme B + Coenzyme M + 2 Coenzyme F420 + 2 Reduced ferredoxin + 2 H+ <=> Coenzyme M 7-mercaptoheptanoylthreonine-phosphate heterodisulfide + 2 Reduced coenzyme F420 + 2 Oxidized ferredoxin (R11928, EC 1.8.98.4). Catalysed by heterodisulfide reductase subunit A2: RSJ42_03740, hdrA2; heterodisulfide reductase subunit B2: hdrB; heterodisulfide reductase subunit C2: hdrC. Alternatively: Coenzyme B + Coenzyme M + 2 Reduced ferredoxin + 2 H+ <=> Coenzyme M 7-mercaptoheptanoylthreonine-phosphate heterodisulfide + 2 Oxidized ferredoxin + 2 Hydrogen (R11943, EC 1.8.98.5). Catalysed by heterodisulfide reductase subunit A2: RSJ42_03740, hdrA2; heterodisulfide reductase subunit B2: hdrB; heterodisulfide reductase subunit C2: hdrC; F420-non-reducing hydrogenase iron-sulfur subunit: RSJ42_03735. Alternatively: Coenzyme B + Coenzyme M + 2 Reduced ferredoxin + 2 CO2 + 2 H+ <=> Coenzyme M 7-mercaptoheptanoylthreonine-phosphate heterodisulfide + 2 Oxidized ferredoxin + 2 Formate (R11944, EC 1.8.98.6). Catalysed by heterodisulfide reductase subunit A2: RSJ42_03740, hdrA2; heterodisulfide reductase subunit B2: hdrB; heterodisulfide reductase subunit C2: hdrC; F420-non-reducing hydrogenase iron-sulfur subunit: RSJ42_03735.

Methanogenesis, acetate => methane (module M00357, complete in this genome):
1) Acetate <=> Acetyl phosphate. Reaction R00315.
2) Acetyl phosphate <=> Acetyl-CoA. Acetyl-CoA + Orthophosphate <=> CoA + Acetyl phosphate (R00230, EC 2.3.1.8). Catalysed by phosphate acetyltransferase: pta (RSJ42_11530).
3) Acetyl-CoA <=> 5-Methyl-5,6,7,8-tetrahydromethanopterin. Acetyl-CoA + 5,6,7,8-Tetrahydromethanopterin <=> CoA + 5-Methyl-5,6,7,8-tetrahydromethanopterin + CO (R09096). Catalysed by acetyl-CoA decarbonylase/synthase, CODH/ACS complex subunit beta: cdhC (RSJ42_01800), cdhC (RSJ42_12470); acetyl-CoA decarbonylase/synthase, CODH/ACS complex subunit delta: cdhD (RSJ42_01810), cdhD (RSJ42_12480); acetyl-CoA decarbonylase/synthase, CODH/ACS complex subunit gamma: acsC (RSJ42_01815), acsC (RSJ42_12485).
4) 5-Methyl-5,6,7,8-tetrahydromethanopterin + Coenzyme M => 2-(Methylthio)ethanesulfonate. Reaction R04347 (mtrC, mtrD, mtrE, mtrG, mtrH), as in step 6 of module M00567.
5) 2-(Methylthio)ethanesulfonate + Coenzyme B <=> Methane + Coenzyme M 7-mercaptoheptanoylthreonine-phosphate heterodisulfide. Reaction R04541 (mcrA, mcrB, mcrG), as in step 7 of module M00567.
6) Coenzyme M 7-mercaptoheptanoylthreonine-phosphate heterodisulfide <=> Coenzyme B + Coenzyme M. Reaction R11931 (RSJ42_03740, hdrA2, hdrB, hdrC, hdrA), as in step 8 of module M00567. Alternatively: Reaction R04540 (hdrD, hdrE), as in step 8 of module M00567. Alternatively: Reaction R11928 (RSJ42_03740, hdrA2, hdrB, hdrC), as in step 8 of module M00567. Alternatively: Reaction R11943 (RSJ42_03740, hdrA2, hdrB, hdrC, RSJ42_03735), as in step 8 of module M00567. Alternatively: Reaction R11944 (RSJ42_03740, hdrA2, hdrB, hdrC, RSJ42_03735), as in step 8 of module M00567.

Methanogenesis, methylamine/dimethylamine/trimethylamine => methane (module M00563, complete in this genome):
1) Methylamine <=> 2-(Methylthio)ethanesulfonate. Methylamine + Coenzyme M <=> Ammonia + 2-(Methylthio)ethanesulfonate (R09998, EC 2.1.1.247). Catalysed by [methyl-Co(III) methylamine-specific corrinoid protein]:coenzyme M methyltransferase: mtbA (RSJ42_16620).
2) New starting compound: Dimethylamine <=> 2-(Methylthio)ethanesulfonate. Dimethylamine + Coenzyme M <=> 2-(Methylthio)ethanesulfonate + Methylamine (R09999, EC 2.1.1.247). Catalysed by [methyl-Co(III) methylamine-specific corrinoid protein]:coenzyme M methyltransferase: mtbA; dimethylamine corrinoid protein: mtbC (RSJ42_01330), mtbC (RSJ42_07320), mtbC (RSJ42_18030).
3) New starting compound: Trimethylamine <=> 2-(Methylthio)ethanesulfonate. Trimethylamine + Coenzyme M <=> 2-(Methylthio)ethanesulfonate + Dimethylamine (R09124, EC 2.1.1.247). Catalysed by [methyl-Co(III) methylamine-specific corrinoid protein]:coenzyme M methyltransferase: mtbA.
4) 2-(Methylthio)ethanesulfonate + Coenzyme B <=> Methane + Coenzyme M 7-mercaptoheptanoylthreonine-phosphate heterodisulfide. Reaction R04541 (mcrA, mcrB, mcrG), as in step 7 of module M00567.
5) Coenzyme M 7-mercaptoheptanoylthreonine-phosphate heterodisulfide <=> Coenzyme B. Reaction R11931 (RSJ42_03740, hdrA2, hdrB, hdrC, hdrA), as in step 8 of module M00567. Alternatively: Reaction R04540 (hdrD, hdrE), as in step 8 of module M00567. Alternatively: Reaction R11928 (RSJ42_03740, hdrA2, hdrB, hdrC), as in step 8 of module M00567. Alternatively: Reaction R11943 (RSJ42_03740, hdrA2, hdrB, hdrC, RSJ42_03735), as in step 8 of module M00567. Alternatively: Reaction R11944 (RSJ42_03740, hdrA2, hdrB, hdrC, RSJ42_03735), as in step 8 of module M00567.

Pentose phosphate pathway, archaea, fructose-6P => ribose-5P (module M00580, complete in this genome):
1) D-Fructose 6-phosphate <=> D-arabino-Hex-3-ulose 6-phosphate. D-arabino-Hex-3-ulose 6-phosphate <=> D-Fructose 6-phosphate (R05339, EC 5.3.1.27). Catalysed by 6-phospho-3-hexuloisomerase: hxlB (RSJ42_02835); 3-hexulose-6-phosphate synthase / 6-phospho-3-hexuloisomerase: hxlA (RSJ42_15440).
2) D-arabino-Hex-3-ulose 6-phosphate <=> D-Ribulose 5-phosphate. D-Ribulose 5-phosphate + Formaldehyde <=> D-arabino-Hex-3-ulose 6-phosphate (R05338, EC 4.1.2.43). Catalysed by 3-hexulose-6-phosphate synthase / 6-phospho-3-hexuloisomerase: hxlA.
3) D-Ribulose 5-phosphate <=> D-Ribose 5-phosphate. D-Ribose 5-phosphate <=> D-Ribulose 5-phosphate (R01056, EC 5.3.1.6). Catalysed by ribose 5-phosphate isomerase A: rpiA (RSJ42_04235).

CAM (Crassulacean acid metabolism), dark (module M00168, complete in this genome):
1) Phosphoenolpyruvate + CO2 <=> Oxaloacetate. Orthophosphate + Oxaloacetate <=> H2O + Phosphoenolpyruvate + CO2 (R00345, EC 4.1.1.31). Catalysed by phosphoenolpyruvate carboxylase: ppcA (RSJ42_05200).
2) Oxaloacetate <=> (S)-Malate. (S)-Malate + NAD+ <=> Oxaloacetate + NADH + H+ (R00342, EC 1.1.1.37). Catalysed by malate dehydrogenase: mdh (RSJ42_00865).

2-Oxocarboxylic acid chain extension, 2-oxoglutarate => 2-oxoadipate => 2-oxopimelate => 2-oxosuberate (module M00608, partly present):
1) 2-Oxoglutarate + Acetyl-CoA <=> (R)-2-Hydroxybutane-1,2,4-tricarboxylate. Acetyl-CoA + H2O + 2-Oxoglutarate <=> (R)-2-Hydroxybutane-1,2,4-tricarboxylate + CoA (R00271, EC 2.3.3.14). Catalysed by methanogen homocitrate synthase: RSJ42_08115.
2) (R)-2-Hydroxybutane-1,2,4-tricarboxylate <=> (Z)-But-1-ene-1,2,4-tricarboxylate. (R)-2-Hydroxybutane-1,2,4-tricarboxylate <=> (Z)-But-1-ene-1,2,4-tricarboxylate + H2O (R03444, EC 4.2.1.114). Catalysed by methanogen homoaconitase large subunit: hacA (RSJ42_10790); methanogen homoaconitase small subunit: hacB (RSJ42_12260).
3) (Z)-But-1-ene-1,2,4-tricarboxylate <=> Homoisocitrate. Homoisocitrate <=> (Z)-But-1-ene-1,2,4-tricarboxylate + H2O (R04371, EC 4.2.1.114). Catalysed by methanogen homoaconitase large subunit: hacA; methanogen homoaconitase small subunit: hacB.
Alternative to steps 2-3: (R)-2-Hydroxybutane-1,2,4-tricarboxylate <=> Homoisocitrate (R09720, EC 4.2.1.114). Catalysed by methanogen homoaconitase large subunit: hacA; methanogen homoaconitase small subunit: hacB.
4) Homoisocitrate <=> 2-Oxoadipate. Reaction R01934.
5) 2-Oxoadipate + Acetyl-CoA <=> (R)-(Homo)2-citrate. 2-Oxoadipate + Acetyl-CoA + H2O <=> (R)-(Homo)2-citrate + CoA (R08331, EC 2.3.3.-). Catalysed by methanogen homocitrate synthase: RSJ42_08115.
6) (R)-(Homo)2-citrate <=> cis-(Homo)2-aconitate. (R)-(Homo)2-citrate <=> cis-(Homo)2-aconitate + H2O (R10392, EC 4.2.1.114). Catalysed by methanogen homoaconitase large subunit: hacA; methanogen homoaconitase small subunit: hacB.
7) cis-(Homo)2-aconitate <=> (-)-threo-Iso(homo)2-citrate. cis-(Homo)2-aconitate + H2O <=> (-)-threo-Iso(homo)2-citrate (R10393, EC 4.2.1.114). Catalysed by methanogen homoaconitase large subunit: hacA; methanogen homoaconitase small subunit: hacB.
Alternative to steps 6-7: (R)-(Homo)2-citrate <=> (-)-threo-Iso(homo)2-citrate (R10391, EC 4.2.1.114). Catalysed by methanogen homoaconitase large subunit: hacA; methanogen homoaconitase small subunit: hacB.
8) (-)-threo-Iso(homo)2-citrate <=> 2-Oxopimelate. Reaction R08214.
9) 2-Oxopimelate + Acetyl-CoA <=> (R)-(Homo)3-citrate. 2-Oxopimelate + Acetyl-CoA + H2O <=> (R)-(Homo)3-citrate + CoA (R08332, EC 2.3.3.-). Catalysed by methanogen homocitrate synthase: RSJ42_08115.
10) (R)-(Homo)3-citrate <=> cis-(Homo)3-aconitate. (R)-(Homo)3-citrate <=> cis-(Homo)3-aconitate + H2O (R10395, EC 4.2.1.114). Catalysed by methanogen homoaconitase large subunit: hacA; methanogen homoaconitase small subunit: hacB.
11) cis-(Homo)3-aconitate <=> (-)-threo-Iso(homo)3-citrate. cis-(Homo)3-aconitate + H2O <=> (-)-threo-Iso(homo)3-citrate (R10396, EC 4.2.1.114). Catalysed by methanogen homoaconitase large subunit: hacA; methanogen homoaconitase small subunit: hacB.
Alternative to steps 10-11: (R)-(Homo)3-citrate <=> (-)-threo-Iso(homo)3-citrate (R10394, EC 4.2.1.114). Catalysed by methanogen homoaconitase large subunit: hacA; methanogen homoaconitase small subunit: hacB.
12) (-)-threo-Iso(homo)3-citrate <=> 2-Oxosuberate. Reaction R08215.

Reductive pentose phosphate cycle (Calvin cycle) (module M00165, partly present):
1) CO2 + D-Ribulose 1,5-bisphosphate <=> 3-Phospho-D-glycerate. D-Ribulose 1,5-bisphosphate + CO2 + H2O <=> 2 3-Phospho-D-glycerate (R00024, EC 4.1.1.39). Catalysed by ribulose-bisphosphate carboxylase large chain: rbcL (RSJ42_15635).
2) 3-Phospho-D-glycerate <=> 3-Phospho-D-glyceroyl phosphate. ATP + 3-Phospho-D-glycerate <=> ADP + 3-Phospho-D-glyceroyl phosphate (R01512, EC 2.7.2.3). Catalysed by phosphoglycerate kinase: pgk (RSJ42_11480).
3) 3-Phospho-D-glyceroyl phosphate <=> D-Glyceraldehyde 3-phosphate. D-Glyceraldehyde 3-phosphate + Orthophosphate + NAD+ <=> 3-Phospho-D-glyceroyl phosphate + NADH + H+ (R01061, EC 1.2.1.59). Catalysed by glyceraldehyde-3-phosphate dehydrogenase (NAD(P)+) (phosphorylating): RSJ42_08100. Alternatively: D-Glyceraldehyde 3-phosphate + Orthophosphate + NADP+ <=> 3-Phospho-D-glyceroyl phosphate + NADPH + H+ (R01063, EC 1.2.1.59). Catalysed by glyceraldehyde-3-phosphate dehydrogenase (NAD(P)+) (phosphorylating): RSJ42_08100.
4) D-Glyceraldehyde 3-phosphate <=> Glycerone phosphate (R01015, EC 5.3.1.1). Catalysed by triosephosphate isomerase (TIM): tpiA (RSJ42_15760).
5) D-Glyceraldehyde 3-phosphate + Glycerone phosphate <=> D-Fructose 1,6-bisphosphate. D-Fructose 1,6-bisphosphate <=> Glycerone phosphate + D-Glyceraldehyde 3-phosphate (R01068, EC 4.1.2.13). Catalysed by fructose-bisphosphate aldolase / 6-deoxy-5-ketofructose 1-phosphate synthase: RSJ42_12620.
6) D-Fructose 1,6-bisphosphate <=> D-Fructose 6-phosphate. D-Fructose 1,6-bisphosphate + H2O <=> D-Fructose 6-phosphate + Orthophosphate (R00762, EC 3.1.3.11). Catalysed by fructose-1,6-bisphosphatase II: glpX (RSJ42_02025).
7) D-Fructose 6-phosphate + D-Glyceraldehyde 3-phosphate <=> D-Erythrose 4-phosphate + D-Xylulose 5-phosphate. Reaction R01067.
8) D-Erythrose 4-phosphate + Glycerone phosphate <=> Sedoheptulose 1,7-bisphosphate. Reaction R01829.
9) From the product of step 7: D-Erythrose 4-phosphate + D-Fructose 6-phosphate <=> Sedoheptulose 7-phosphate + D-Glyceraldehyde 3-phosphate. Reaction R08575.
10) From the product of step 8: Sedoheptulose 1,7-bisphosphate <=> Sedoheptulose 7-phosphate. Reaction R01845.
11) Sedoheptulose 7-phosphate + D-Glyceraldehyde 3-phosphate <=> D-Ribose 5-phosphate + D-Xylulose 5-phosphate. Reaction R01641.
12) D-Ribose 5-phosphate <=> D-Ribulose 5-phosphate. Reaction R01056 (rpiA), as in step 3 of module M00580.
13) From the product of step 11: D-Xylulose 5-phosphate <=> D-Ribulose 5-phosphate. Reaction R01529.
14) D-Ribulose 5-phosphate <=> D-Ribulose 1,5-bisphosphate. Reaction R01523.

Coenzyme F430 biosynthesis, sirohydrochlorin => coenzyme F430 (module M00836, partly present):
1) Sirohydrochlorin <=> Nickel-sirohydrochlorin. Sirohydrochlorin + Nickel(2+) <=> Nickel-sirohydrochlorin + 2 H+ (R11626, EC 4.99.1.11). Catalysed by sirohydrochlorin cobalto/nickelchelatase: cfbA (RSJ42_11680).
2) Nickel-sirohydrochlorin <=> Nickel-sirohydrochlorin a,c-diamide. Nickel-sirohydrochlorin + 2 ATP + 2 L-Glutamine + 2 H2O <=> Nickel-sirohydrochlorin a,c-diamide + 2 ADP + 2 L-Glutamate + 2 Orthophosphate (R11627, EC 6.3.5.12). Catalysed by Ni-sirohydrochlorin a,c-diamide synthase: cfbB (RSJ42_11660).
3) Nickel-sirohydrochlorin a,c-diamide <=> 15,17(3)-Seco-F430-17(3)-acid. ATP + Nickel-sirohydrochlorin a,c-diamide + 3 Reduced acceptor + H2O <=> ADP + Orthophosphate + 15,17(3)-Seco-F430-17(3)-acid + 3 Acceptor (R11628, EC 6.3.3.7). Catalysed by Ni-sirohydrochlorin a,c-diamide reductive cyclase subunit CfbC: cfbC (RSJ42_11665).
4) 15,17(3)-Seco-F430-17(3)-acid <=> Coenzyme F430. 15,17(3)-Seco-F430-17(3)-acid + ATP <=> Coenzyme F430 + ADP + Orthophosphate (R11629, EC 6.4.1.9). Catalysed by coenzyme F430 synthetase: cfbE (RSJ42_11675).

F420 biosynthesis, archaea (module M00378, partly present):
1) 5-Amino-6-(1-D-ribitylamino)uracil <=> 5-Amino-5-(4-hydroxybenzyl)-6-(D-ribitylimino)-5,6-dihydrouracil. 5-Amino-6-(1-D-ribitylamino)uracil + L-Tyrosine + S-Adenosyl-L-methionine <=> 5-Amino-5-(4-hydroxybenzyl)-6-(D-ribitylimino)-5,6-dihydrouracil + Iminoglycine + L-Methionine + 5'-Deoxyadenosine (R12161, EC 2.5.1.147). Catalysed by 5-amino-6-(D-ribitylamino)uracil---L-tyrosine 4-hydroxyphenyl transferase: cofH (RSJ42_09955), cofH (RSJ42_09960).
2) 5-Amino-5-(4-hydroxybenzyl)-6-(D-ribitylimino)-5,6-dihydrouracil <=> 7,8-Didemethyl-8-hydroxy-5-deazariboflavin. Reaction R12162.
3) New starting compound: (2S)-2-Phospholactate <=> (2S)-Lactyl-2-diphospho-5'-guanosine. (2S)-2-Phospholactate + GTP <=> (2S)-Lactyl-2-diphospho-5'-guanosine + Diphosphate (R09397, EC 2.7.7.68). Catalysed by 2-phospho-L-lactate/phosphoenolpyruvate guanylyltransferase: cofC (RSJ42_09950).
4) (2S)-Lactyl-2-diphospho-5'-guanosine + 7,8-Didemethyl-8-hydroxy-5-deazariboflavin <=> Coenzyme F420-0. 7,8-Didemethyl-8-hydroxy-5-deazariboflavin + (2S)-Lactyl-2-diphospho-5'-guanosine <=> Coenzyme F420-0 + GMP (R09398, EC 2.7.8.28). Catalysed by LPPG:FO 2-phospho-L-lactate transferase: cofD (RSJ42_00305).
5) Coenzyme F420-0 <=> Coenzyme F420-1. Reaction R09399.
6) Coenzyme F420-1 <=> Coenzyme F420. Reaction R09400.

Acetyl-CoA pathway, CO2 => acetyl-CoA (module M00422, partly present):
1) CO2 <=> CO. CO + H2O + 2 Oxidized ferredoxin <=> CO2 + 2 Reduced ferredoxin + 2 H+ (R07157, EC 1.2.7.4). Catalysed by anaerobic carbon-monoxide dehydrogenase, CODH/ACS complex subunit alpha: cdhA (RSJ42_01790), cdhA (RSJ42_12460); anaerobic carbon-monoxide dehydrogenase catalytic subunit: cooS (RSJ42_03880).
2) CO <=> Acetyl-CoA. Reaction R09096 (cdhC, cdhD, acsC), as in step 3 of module M00357. Alternatively: Acetyl-CoA + Tetrahydrosarcinapterin <=> CoA + 5-Methyl-H4SPT + CO (R10219). Catalysed by acetyl-CoA decarbonylase/synthase, CODH/ACS complex subunit beta: cdhC; acetyl-CoA decarbonylase/synthase, CODH/ACS complex subunit delta: cdhD; acetyl-CoA decarbonylase/synthase, CODH/ACS complex subunit gamma: acsC.

Pentose phosphate pathway, oxidative phase, glucose-6P => ribulose-5P (module M00006, partly present):
1) beta-D-Glucose 6-phosphate <=> D-Glucono-1,5-lactone 6-phosphate. Reaction R02736 or R10907.
2) D-Glucono-1,5-lactone 6-phosphate <=> 6-Phospho-D-gluconate. Reaction R02035.
3) 6-Phospho-D-gluconate <=> D-Ribulose 5-phosphate. 6-Phospho-D-gluconate + NADP+ <=> D-Ribulose 5-phosphate + CO2 + NADPH + H+ (R01528, EC 1.1.1.44). Catalysed by 6-phosphogluconate dehydrogenase: gnd (RSJ42_01830). Alternatively: 6-Phospho-D-gluconate + NAD+ <=> D-Ribulose 5-phosphate + CO2 + NADH + H+ (R10221, EC 1.1.1.343). Catalysed by 6-phosphogluconate dehydrogenase: gnd.

Further reactions:
Fumarate <=> (S)-Malate. (S)-Malate <=> Fumarate + H2O (R01082, EC 4.2.1.2). Catalysed by fumarate hydratase subunit alpha: RSJ42_06160.
Acetyl-CoA <=> Pyruvate. 2 Reduced ferredoxin + Acetyl-CoA + CO2 + 2 H+ <=> 2 Oxidized ferredoxin + Pyruvate + CoA (R01196, EC 1.2.7.1). Catalysed by pyruvate ferredoxin oxidoreductase alpha subunit: porA (RSJ42_16110); pyruvate ferredoxin oxidoreductase beta subunit: porB (RSJ42_16105); pyruvate ferredoxin oxidoreductase delta subunit: porD (RSJ42_16115).
Pyruvate <=> Phosphoenolpyruvate. ATP + Pyruvate + Orthophosphate <=> AMP + Phosphoenolpyruvate + Diphosphate (R00206, EC 2.7.9.1). Catalysed by pyruvate, orthophosphate dikinase: ppdK (RSJ42_18340).
Pyruvate <=> Oxaloacetate. ATP + Pyruvate + HCO3- <=> ADP + Orthophosphate + Oxaloacetate (R00344, EC 6.4.1.1). Catalysed by pyruvate carboxylase subunit B: oadA (RSJ42_00070).
Isocitrate <=> cis-Aconitate. Isocitrate <=> cis-Aconitate + H2O (R01900, EC 4.2.1.3). Catalysed by aconitate hydratase A / 2-methylisocitrate dehydratase: acnA (RSJ42_17130).
cis-Aconitate <=> Citrate. Citrate <=> cis-Aconitate + H2O (R01325, EC 4.2.1.3). Catalysed by aconitate hydratase A / 2-methylisocitrate dehydratase: acnA.
Oxaloacetate + Acetyl-CoA <=> Citrate. Citrate + CoA <=> Acetyl-CoA + H2O + Oxaloacetate (R00351, EC 2.3.3.3). Catalysed by citrate (Re)-synthase: RSJ42_14380.
2-Oxoglutarate <=> L-Glutamate. L-Glutamate + NADP+ + H2O <=> 2-Oxoglutarate + Ammonia + NADPH + H+ (R00248, EC 1.4.1.13). Catalysed by glutamate synthase (NADPH) small chain: gltA (RSJ42_12360).
5-Oxopentanoate <=> Glutarate. 5-Oxopentanoate + NAD+ + H2O <=> Glutarate + NADH + H+ (R02401, EC 1.2.1.20). Catalysed by succinate-semialdehyde dehydrogenase / glutarate-semialdehyde dehydrogenase: RSJ42_13505.
Glycine <=> L-Serine. 5,10-Methylenetetrahydrofolate + Glycine + H2O <=> Tetrahydrofolate + L-Serine (R00945, EC 2.1.2.1). Catalysed by glycine hydroxymethyltransferase: glyA (RSJ42_11200).
2-Phospho-D-glycerate <=> Phosphoenolpyruvate. 2-Phospho-D-glycerate <=> Phosphoenolpyruvate + H2O (R00658, EC 4.2.1.11). Catalysed by enolase 1/2/3: eno (RSJ42_08915), eno (RSJ42_13855).
Phenylacetic acid <=> Phenylacetyl-CoA. ATP + Phenylacetic acid + CoA <=> AMP + Diphosphate + Phenylacetyl-CoA (R02539, EC 6.2.1.30). Catalysed by phenylacetate-CoA ligase: RSJ42_09160, RSJ42_12425.
Acetyl-CoA + Tetrahydrofolate <=> CO + 5-Methyltetrahydrofolate. Tetrahydrofolate + Acetyl-CoA <=> 5-Methyltetrahydrofolate + CoA + CO (R10243, EC 2.1.1.258, 2.3.1.169). Catalysed by acetyl-CoA decarbonylase/synthase, CODH/ACS complex subunit delta: cdhD; acetyl-CoA decarbonylase/synthase, CODH/ACS complex subunit gamma: acsC.
(2R)-3-Sulfolactate <=> 3-Sulfopyruvate. (2R)-3-Sulfolactate + NAD+ <=> 3-Sulfopyruvate + NADH + H+ (R07136, EC 1.1.1.37). Catalysed by malate dehydrogenase: mdh.
3-Sulfopyruvate <=> Sulfoacetaldehyde. 3-Sulfopyruvate <=> Sulfoacetaldehyde + CO2 (R05774, EC 4.1.1.79). Catalysed by sulfopyruvate decarboxylase: comE (RSJ42_03950).
Sulfoacetaldehyde <=> Coenzyme M. [Protein]-S-sulfanyl-L-cysteine + Sulfoacetaldehyde + 4 Reduced ferredoxin + 4 H+ <=> [Protein]-L-cysteine + Coenzyme M + 4 Oxidized ferredoxin (R09153, EC 2.8.1.17). Catalysed by sulfoacetaldehyde sulfurtransferase: RSJ42_03955.
L-Aspartate <=> 4-Phospho-L-aspartate. ATP + L-Aspartate <=> ADP + 4-Phospho-L-aspartate (R00480, EC 2.7.2.4). Catalysed by aspartate kinase: RSJ42_16540.
4-Phospho-L-aspartate <=> L-Aspartate 4-semialdehyde. L-Aspartate 4-semialdehyde + Orthophosphate + NADP+ <=> 4-Phospho-L-aspartate + NADPH + H+ (R02291, EC 1.2.1.11). Catalysed by aspartate-semialdehyde dehydrogenase: asd (RSJ42_17605).
Methanol <=> 2-(Methylthio)ethanesulfonate. Methanol + Coenzyme M <=> 2-(Methylthio)ethanesulfonate + H2O (R09098, EC 2.1.1.246, 2.1.1.90). Catalysed by methanol---5-hydroxybenzimidazolylcobamide Co-methyltransferase: mtaB (RSJ42_03620), mtaB (RSJ42_14735), mtaB (RSJ42_17740); [methyl-Co(III) methanol/glycine betaine-specific corrinoid protein]:coenzyme M methyltransferase: mtaA (RSJ42_00660), mtaA (RSJ42_03615), mtaA (RSJ42_11610), mtaA (RSJ42_14700); methanol corrinoid protein: mtaC (RSJ42_03625), mtaC (RSJ42_14730), mtaC (RSJ42_17745).
(Z)-But-2-ene-1,2,3-tricarboxylate <=> (2S,3R)-3-Hydroxybutane-1,2,3-tricarboxylate. (2S,3R)-3-Hydroxybutane-1,2,3-tricarboxylate <=> (Z)-But-2-ene-1,2,3-tricarboxylate + H2O (R04425, EC 4.2.1.99). Catalysed by aconitate hydratase A / 2-methylisocitrate dehydratase: acnA.
Glycolate <=> Glyoxylate. Glycolate + Oxygen <=> Glyoxylate + Hydrogen peroxide (R00475, EC 1.1.3.15). Catalysed by glycolate dehydrogenase FAD-linked subunit: RSJ42_15860.
Glycolate <=> Glyoxylate. Glycolate + Acceptor <=> Glyoxylate + Reduced acceptor (R00476, EC 1.1.99.14). Catalysed by glycolate dehydrogenase FAD-linked subunit: RSJ42_15860.
Pyruvate <=> Phosphoenolpyruvate. ATP + Pyruvate <=> ADP + Phosphoenolpyruvate (R00200, EC 2.7.1.40). Catalysed by pyruvate kinase: pyk (RSJ42_12625).
Phosphoenolpyruvate <=> Enolpyruvoyl-2-diphospho-5'-guanosine. Phosphoenolpyruvate + GTP <=> Enolpyruvoyl-2-diphospho-5'-guanosine + Diphosphate (R12646, EC 2.7.7.105). Catalysed by 2-phospho-L-lactate/phosphoenolpyruvate guanylyltransferase: cofC.
Enolpyruvoyl-2-diphospho-5'-guanosine + 7,8-Didemethyl-8-hydroxy-5-deazariboflavin <=> Dehydro coenzyme F420-0. Enolpyruvoyl-2-diphospho-5'-guanosine + 7,8-Didemethyl-8-hydroxy-5-deazariboflavin <=> GMP + Dehydro coenzyme F420-0 (R12648, EC 2.7.8.28). Catalysed by LPPG:FO 2-phospho-L-lactate transferase: cofD.
Succinate semialdehyde <=> Succinate. Succinate semialdehyde + NAD+ + H2O <=> Succinate + NADH + H+ (R00713, EC 1.2.1.16). Catalysed by succinate-semialdehyde dehydrogenase / glutarate-semialdehyde dehydrogenase: RSJ42_13505.
Succinate semialdehyde <=> Succinate. Succinate semialdehyde + NADP+ + H2O <=> Succinate + NADPH + H+ (R00714, EC 1.2.1.16, 1.2.1.79). Catalysed by succinate-semialdehyde dehydrogenase / glutarate-semialdehyde dehydrogenase: RSJ42_13505.
L-Glutamate <=> L-Glutamine. 2 L-Glutamate + NADP+ <=> L-Glutamine + 2-Oxoglutarate + NADPH + H+ (R00114, EC 1.4.1.13). Catalysed by glutamate synthase (NADPH) small chain: gltA.
L-Glutamyl-tRNA(Glu) <=> (S)-4-Amino-5-oxopentanoate. L-Glutamyl-tRNA(Glu) + NADPH + H+ <=> (S)-4-Amino-5-oxopentanoate + tRNA(Glu) + NADP+ (R04109, EC 1.2.1.70). Catalysed by glutamyl-tRNA reductase: hemA (RSJ42_18180).
(S)-4-Amino-5-oxopentanoate <=> 5-Aminolevulinate. 5-Aminolevulinate <=> (S)-4-Amino-5-oxopentanoate (R02272, EC 5.4.3.8). Catalysed by glutamate-1-semialdehyde 2,1-aminomutase: hemL (RSJ42_18200).
5-Aminolevulinate <=> Porphobilinogen. 2 5-Aminolevulinate <=> Porphobilinogen + 2 H2O (R00036, EC 4.2.1.24). Catalysed by porphobilinogen synthase: hemB (RSJ42_18185).
Porphobilinogen <=> Hydroxymethylbilane. 4 Porphobilinogen + H2O <=> Hydroxymethylbilane + 4 Ammonia (R00084, EC 2.5.1.61). Catalysed by hydroxymethylbilane synthase: hemC (RSJ42_18205).
Uroporphyrinogen III <=> Precorrin 2. 2 S-Adenosyl-L-methionine + Uroporphyrinogen III <=> 2 S-Adenosyl-L-homocysteine + Precorrin 2 (R03194, EC 2.1.1.107). Catalysed by uroporphyrin-III C-methyltransferase: cobA (RSJ42_10580).
3-Phospho-D-glycerate <=> 3-Phosphonooxypyruvate. 3-Phospho-D-glycerate + NAD+ <=> 3-Phosphonooxypyruvate + NADH + H+ (R01513, EC 1.1.1.95). Catalysed by D-3-phosphoglycerate dehydrogenase / 2-oxoglutarate reductase: serA (RSJ42_18260).
D-Fructose 6-phosphate <=> D-Fructose 1,6-bisphosphate. ADP + D-Fructose 6-phosphate <=> AMP + D-Fructose 1,6-bisphosphate (R05805, EC 2.7.1.146). Catalysed by ADP-dependent phosphofructokinase/glucokinase: RSJ42_11355, pfkC (RSJ42_11360).
L-Lysine <=> (2R,3R)-3-Methylornithine (R10010, EC 5.4.99.58). Catalysed by methylornithine synthase: pylB (RSJ42_16645).
(2R,3R)-3-Methylornithinyl-N6-lysine <=> (2R,3R)-3-Methylglutamyl-5-semialdehyde-N6-lysine. (2R,3R)-3-Methylornithinyl-N6-lysine + NAD+ + H2O <=> (2R,3R)-3-Methylglutamyl-5-semialdehyde-N6-lysine + Ammonia + NADH + H+ (R10012, EC 1.4.1.-). Catalysed by 3-methylornithyl-N6-L-lysine dehydrogenase: pylD (RSJ42_16635).
L-Serine <=> O-Acetyl-L-serine. L-Serine + Acetyl-CoA <=> O-Acetyl-L-serine + CoA (R00586, EC 2.3.1.30). Catalysed by serine O-acetyltransferase: RSJ42_05535.
Hydrogen sulfide + O-Acetyl-L-serine <=> Acetate + L-Cysteine. O-Acetyl-L-serine + Hydrogen sulfide <=> L-Cysteine + Acetate (R00897, EC 2.5.1.47). Catalysed by cysteine synthase: cysK (RSJ42_05275), cysK (RSJ42_06350).
L-Serine <=> 5,10-Methylenetetrahydromethanopterin. L-Serine + 5,6,7,8-Tetrahydromethanopterin <=> 5,10-Methylenetetrahydromethanopterin + Glycine + H2O (R09099, EC 2.1.2.1). Catalysed by glycine hydroxymethyltransferase: glyA.
2-Phospho-D-glycerate <=> 3-Phospho-D-glycerate (R01518, EC 5.4.2.12). Catalysed by 2,3-bisphosphoglycerate-independent phosphoglycerate mutase: gpmI (RSJ42_13875).
Formylmethanofuran <=> Formate. Formylmethanofuran + H2O <=> Formate + Methanofuran (R08060, EC 1.2.7.12). Catalysed by 4Fe-4S ferredoxin: RSJ42_04325.
Links Coenzyme M + 5-Methyl-H4SPT and 2-(Methylthio)ethanesulfonate + Tetrahydrosarcinapterin. 5-Methyl-H4SPT + Coenzyme M + 2 Sodium cation(side 1) <=> Tetrahydrosarcinapterin + 2-(Methylthio)ethanesulfonate + 2 Sodium cation(side 2) (R12291, EC 7.2.1.4). Catalysed by tetrahydromethanopterin S-methyltransferase subunit C: mtrC; tetrahydromethanopterin S-methyltransferase subunit D: mtrD; tetrahydromethanopterin S-methyltransferase subunit E: mtrE; tetrahydromethanopterin S-methyltransferase subunit G: mtrG; tetrahydromethanopterin S-methyltransferase subunit H: mtrH.
Formaldehyde <=> 5,10-Methylenetetrahydromethanopterin. 5,6,7,8-Tetrahydromethanopterin + Formaldehyde <=> 5,10-Methylenetetrahydromethanopterin + H2O (R08058, EC 4.2.1.147). Catalysed by 5,6,7,8-tetrahydromethanopterin hydro-lyase: fae (RSJ42_03045).
Coenzyme F420 <=> Reduced coenzyme F420. Coenzyme F420 + Hydrogen <=> Reduced coenzyme F420 (R03025, EC 1.12.98.1). Catalysed by coenzyme F420 hydrogenase subunit gamma: frhG (RSJ42_01915).
L-Aspartate 4-semialdehyde <=> (2S,4S)-4-Hydroxy-2,3,4,5-tetrahydrodipicolinate. L-Aspartate 4-semialdehyde + Pyruvate <=> (2S,4S)-4-Hydroxy-2,3,4,5-tetrahydrodipicolinate + H2O (R10147, EC 4.3.3.7). Catalysed by 4-hydroxy-tetrahydrodipicolinate synthase: dapA (RSJ42_15375).
O-Phospho-L-serine <=> L-Serine. O-Phospho-L-serine + H2O <=> L-Serine + Orthophosphate (R00582, EC 3.1.3.3). Catalysed by phosphoserine phosphatase: serB (RSJ42_14925).
D-Fructose 1-phosphate <=> Glycerone phosphate. D-Fructose 1-phosphate <=> Glycerone phosphate + D-Glyceraldehyde (R02568, EC 4.1.2.13). Catalysed by fructose-bisphosphate aldolase / 6-deoxy-5-ketofructose 1-phosphate synthase: RSJ42_12620.
beta-D-Glucose <=> beta-D-Glucose 6-phosphate. beta-D-Glucose + ADP <=> beta-D-Glucose 6-phosphate + AMP (R09086, EC 2.7.1.147). Catalysed by ADP-dependent phosphofructokinase/glucokinase: RSJ42_11355, pfkC.
alpha-D-Glucose <=> alpha-D-Glucose 6-phosphate. alpha-D-Glucose + ADP <=> alpha-D-Glucose 6-phosphate + AMP (R09085, EC 2.7.1.147). Catalysed by ADP-dependent phosphofructokinase/glucokinase: RSJ42_11355, pfkC.
D-Glucose 1-phosphate <=> alpha-D-Glucose 6-phosphate (R00959, EC 5.4.2.2). Catalysed by phosphomannomutase / phosphoglucomutase: glmM (RSJ42_17095).
O-Phospho-L-homoserine <=> L-Threonine. O-Phospho-L-homoserine + H2O <=> L-Threonine + Orthophosphate (R01466, EC 4.2.3.1). Catalysed by threonine synthase: thrC (RSJ42_10470).
meso-2,6-Diaminoheptanedioate <=> L-Lysine. meso-2,6-Diaminoheptanedioate <=> L-Lysine + CO2 (R00451, EC 4.1.1.20). Catalysed by diaminopimelate decarboxylase: lysA (RSJ42_00370).
2,3,4,5-Tetrahydrodipicolinate <=> (2S,4S)-4-Hydroxy-2,3,4,5-tetrahydrodipicolinate. 2,3,4,5-Tetrahydrodipicolinate + NAD+ + H2O <=> (2S,4S)-4-Hydroxy-2,3,4,5-tetrahydrodipicolinate + NADH + H+ (R04198, EC 1.17.1.8). Catalysed by 4-hydroxy-tetrahydrodipicolinate reductase: dapB (RSJ42_15380).
2,3,4,5-Tetrahydrodipicolinate <=> (2S,4S)-4-Hydroxy-2,3,4,5-tetrahydrodipicolinate. 2,3,4,5-Tetrahydrodipicolinate + NADP+ + H2O <=> (2S,4S)-4-Hydroxy-2,3,4,5-tetrahydrodipicolinate + NADPH + H+ (R04199, EC 1.17.1.8). Catalysed by 4-hydroxy-tetrahydrodipicolinate reductase: dapB.
Trinitrotoluene <=> 4-Hydroxylamino-2,6-dinitrotoluene. Trinitrotoluene + 2 NADPH + 2 H+ <=> 4-Hydroxylamino-2,6-dinitrotoluene + 2 NADP+ + H2O (R08014, EC 1.-.-.-). Catalysed by N-ethylmaleimide reductase: RSJ42_01825.
2,4-Diamino-6-nitrotoluene <=> 2,4-Diamino-6-hydroxylaminotoluene (R08034, EC 1.2.7.1, 1.2.7.4). Catalysed by pyruvate ferredoxin oxidoreductase alpha subunit: porA; pyruvate ferredoxin oxidoreductase beta subunit: porB; pyruvate ferredoxin oxidoreductase delta subunit: porD; anaerobic carbon-monoxide dehydrogenase catalytic subunit: cooS.
Trinitrotoluene <=> 4-Hydroxylamino-2,6-dinitrotoluene. Trinitrotoluene + 2 NADH + 2 H+ <=> 4-Hydroxylamino-2,6-dinitrotoluene + 2 NAD+ + H2O (R08017, EC 1.-.-.-). Catalysed by N-ethylmaleimide reductase: RSJ42_01825.
Trinitrotoluene <=> 2-Hydroxylamino-4,6-dinitrotoluene. Trinitrotoluene + 2 NADH + 2 H+ <=> 2-Hydroxylamino-4,6-dinitrotoluene + 2 NAD+ + H2O (R08042, EC 1.-.-.-). Catalysed by N-ethylmaleimide reductase: RSJ42_01825.

Other genes on the map:
mcrD (RSJ42_15605): methyl-coenzyme M reductase subunit D [K03422]

Modules complete in this genome:
Methanogenesis, methanol => methane (M00356)
Methanogenesis, acetate => methane (M00357)
Methanogenesis, methylamine/dimethylamine/trimethylamine => methane (M00563)
Methanogenesis, CO2 => methane (M00567)
Phosphate acetyltransferase-acetate kinase pathway, acetyl-CoA => acetate (M00579)
Pentose phosphate pathway, archaea, fructose-6P => ribose-5P (M00580)
CAM (Crassulacean acid metabolism), dark (M00168)
